One subsystem of AGORA2 Escherichia coli EC1847, a genome-scale metabolic model of Escherichia coli EC1847, version 2.01: 3 reactions and 2 genes.

reaction | equation | compartment | EC | gene rule | PMID
3-oxoadipyl-CoA thiolase | CoA + 3-Oxoadipyl-CoA -> Acetyl-CoA + Succinyl-CoA | cytosol | 2.3.1.174 | - | -
1,2-dihydrodihydroxybenzoate dehydrogenase | cis-1,2-dihydroxycyclohexa-3,5-diene-1-carboxylate + NAD+ -> Catechol + CO2 + H+ + NADH | cytosol | 1.3.1.25 | WP_000347633.1 | -
benzoylformate carboxy-lyase | Benzoylformate + H+ <-> Benzaldehyde + CO2 | cytosol | - | BE12_RS14445 | -

Subsystem: Benzoate degradation